# Carbon metabolism - Clostridium cellulosi
KEGG pathway ccel01200
Organism: Clostridium cellulosi (Prokaryotes > Bacteria > Clostridia > unclassified Oscillospiraceae)
The steps and any description are KEGG's general ones. This genome's genes are matched to them by orthology.
Class: Pathway map

Carbon metabolism is the most basic aspect of life. This map presents an overall view of central carbon metabolism, where the number of carbons is shown for each compound denoted by a circle, excluding a cofactor (CoA, CoM, THF, or THMPT) that is replaced by an asterisk. The map contains carbon utilization pathways of glycolysis (map00010), pentose phosphate pathway (map00030), and citrate cycle (map00020), and six known carbon fixation pathways (map00710 and map00720) as well as some pathways of methane metabolism (map00680). The six carbon fixation pathways are: (1) reductive pentose phosphate cycle (Calvin cycle) in plants and cyanobacteria that perform oxygenic photosynthesis, (2) reductive citrate cycle in photosynthetic green sulfur bacteria and some chemolithoautotrophs, (3) 3-hydroxypropionate bi-cycle in photosynthetic green nonsulfur bacteria, two variants of 4-hydroxybutyrate pathways in Crenarchaeota called (4) hydroxypropionate-hydroxybutyrate cycle and (5) dicarboxylate-hydroxybutyrate cycle, and (6) reductive acetyl-CoA pathway in methanogenic bacteria.

[Glycolysis (Embden-Meyerhof pathway), glucose => pyruvate (module M00001, complete in this genome)]
1) alpha-D-Glucose => alpha-D-Glucose 6-phosphate. ATP + alpha-D-Glucose <=> ADP + alpha-D-Glucose 6-phosphate (R01786, EC 2.7.1.2). Catalysed by glucokinase: CCDG5_0965, CCDG5_1986.
2) alpha-D-Glucose 6-phosphate <=> D-Fructose 6-phosphate (R13199, EC 5.3.1.9). Catalysed by glucose-6-phosphate isomerase: pgiA (CCDG5_1391).
3) D-Fructose 6-phosphate => D-Fructose 1,6-bisphosphate. ATP + D-Fructose 6-phosphate <=> ADP + D-Fructose 1,6-bisphosphate (R00756, EC 2.7.1.11). Catalysed by 6-phosphofructokinase 1: pfkA (CCDG5_0972).
4) D-Fructose 1,6-bisphosphate <=> Glycerone phosphate + D-Glyceraldehyde 3-phosphate (R01068, EC 4.1.2.13). Catalysed by fructose-bisphosphate aldolase, class II: fba (CCDG5_0264).
5) Glycerone phosphate <=> D-Glyceraldehyde 3-phosphate. D-Glyceraldehyde 3-phosphate <=> Glycerone phosphate (R01015, EC 5.3.1.1). Catalysed by triosephosphate isomerase (TIM): tpiA (CCDG5_1184).
6) D-Glyceraldehyde 3-phosphate <=> 3-Phospho-D-glyceroyl phosphate. D-Glyceraldehyde 3-phosphate + Orthophosphate + NAD+ <=> 3-Phospho-D-glyceroyl phosphate + NADH + H+ (R01061, EC 1.2.1.12). Catalysed by glyceraldehyde 3-phosphate dehydrogenase (phosphorylating): GPD1 (CCDG5_0448).
7) 3-Phospho-D-glyceroyl phosphate <=> 3-Phospho-D-glycerate. ATP + 3-Phospho-D-glycerate <=> ADP + 3-Phospho-D-glyceroyl phosphate (R01512, EC 2.7.2.3). Catalysed by phosphoglycerate kinase: pgk (CCDG5_1185).
8) 3-Phospho-D-glycerate <=> 2-Phospho-D-glycerate. 2-Phospho-D-glycerate <=> 3-Phospho-D-glycerate (R01518, EC 5.4.2.12). Catalysed by 2,3-bisphosphoglycerate-independent phosphoglycerate mutase: gpmI (CCDG5_1183).
9) 2-Phospho-D-glycerate <=> Phosphoenolpyruvate. 2-Phospho-D-glycerate <=> Phosphoenolpyruvate + H2O (R00658, EC 4.2.1.11). Catalysed by enolase 1/2/3: eno (CCDG5_1220).
10) Phosphoenolpyruvate => Pyruvate. ATP + Pyruvate <=> ADP + Phosphoenolpyruvate (R00200, EC 2.7.1.40). Catalysed by pyruvate kinase: pyk (CCDG5_1883).

[Pentose phosphate pathway, non-oxidative phase, fructose-6P => ribose-5P (module M00007, complete in this genome)]
1) D-Fructose 6-phosphate + D-Glyceraldehyde 3-phosphate <=> D-Erythrose 4-phosphate + D-Xylulose 5-phosphate (R01067, EC 2.2.1.1). Catalysed by transketolase: CCDG5_1582, CCDG5_1583, CCDG5_1860, CCDG5_1861, CCDG5_1940, CCDG5_1941.
2) D-Erythrose 4-phosphate + D-Fructose 6-phosphate <=> Sedoheptulose 7-phosphate + D-Glyceraldehyde 3-phosphate. Sedoheptulose 7-phosphate + D-Glyceraldehyde 3-phosphate <=> D-Erythrose 4-phosphate + D-Fructose 6-phosphate (R08575, EC 2.2.1.2). Catalysed by transaldolase: tal (CCDG5_1565).
3) Sedoheptulose 7-phosphate + D-Glyceraldehyde 3-phosphate <=> D-Ribose 5-phosphate + D-Xylulose 5-phosphate (R01641, EC 2.2.1.1). Catalysed by transketolase: CCDG5_1582, CCDG5_1583, CCDG5_1860, CCDG5_1861, CCDG5_1940, CCDG5_1941.
4) D-Xylulose 5-phosphate <=> D-Ribulose 5-phosphate. D-Ribulose 5-phosphate <=> D-Xylulose 5-phosphate (R01529, EC 5.1.3.1). Catalysed by ribulose-phosphate 3-epimerase: RPE (CCDG5_1893).
5) D-Ribulose 5-phosphate <=> D-Ribose 5-phosphate. D-Ribose 5-phosphate <=> D-Ribulose 5-phosphate (R01056, EC 5.3.1.6). Catalysed by ribose 5-phosphate isomerase B: CCDG5_1278.

[Citrate cycle, first carbon oxidation, oxaloacetate => 2-oxoglutarate (module M00010, complete in this genome)]
1) Oxaloacetate + Acetyl-CoA <=> Citrate. Citrate + CoA <=> Acetyl-CoA + H2O + Oxaloacetate (R00351, EC 2.3.3.5). Catalysed by 2-methylcitrate synthase: CCDG5_0538.
2) Citrate => Isocitrate. Citrate <=> cis-Aconitate + H2O (R01325, EC 4.2.1.3). Catalysed by aconitate hydratase A / 2-methylisocitrate dehydratase: CCDG5_1614. Then: Isocitrate <=> cis-Aconitate + H2O (R01900, EC 4.2.1.3). Catalysed by aconitate hydratase A / 2-methylisocitrate dehydratase: CCDG5_1614. Alternatively: Citrate <=> Isocitrate (R01324, EC 4.2.1.3). Catalysed by aconitate hydratase A / 2-methylisocitrate dehydratase: CCDG5_1614.
3) Isocitrate <=> 2-Oxoglutarate. Isocitrate + NAD+ <=> 2-Oxoglutarate + CO2 + NADH + H+ (R00709, EC 1.1.1.41). Catalysed by isocitrate dehydrogenase (NAD+): CCDG5_1613.

[Cysteine biosynthesis, serine => cysteine (module M00021, complete in this genome)]
1) L-Serine => O-Acetyl-L-serine. L-Serine + Acetyl-CoA <=> O-Acetyl-L-serine + CoA (R00586, EC 2.3.1.30). Catalysed by serine O-acetyltransferase: cysE (CCDG5_1683).
2) O-Acetyl-L-serine + Hydrogen sulfide => L-Cysteine. O-Acetyl-L-serine + Hydrogen sulfide <=> L-Cysteine + Acetate (R00897, EC 2.5.1.47). Catalysed by cysteine synthase: mccA (CCDG5_0844), cysK1 (CCDG5_1673), cysK3 (CCDG5_1697).

[Phosphate acetyltransferase-acetate kinase pathway, acetyl-CoA => acetate (module M00579, complete in this genome)]
1) Acetyl-CoA <=> Acetyl phosphate. Acetyl-CoA + Orthophosphate <=> CoA + Acetyl phosphate (R00230, EC 2.3.1.8). Catalysed by putative phosphotransacetylase: pduL (CCDG5_0230).
2) Acetyl phosphate <=> Acetate. ATP + Acetate <=> ADP + Acetyl phosphate (R00315, EC 2.7.2.1). Catalysed by acetate kinase: ackA (CCDG5_1358).

[Semi-phosphorylative Entner-Doudoroff pathway, gluconate => glycerate-3P (module M00308, partly present)]
1) D-Gluconic acid => 2-Dehydro-3-deoxy-D-gluconate. Reaction R01538. No gene is listed for this step.
2) 2-Dehydro-3-deoxy-D-gluconate => 2-Dehydro-3-deoxy-6-phospho-D-gluconate. ATP + 2-Dehydro-3-deoxy-D-gluconate <=> ADP + 2-Dehydro-3-deoxy-6-phospho-D-gluconate (R01541, EC 2.7.1.45). Catalysed by 2-dehydro-3-deoxygluconokinase: CCDG5_0575.
3) 2-Dehydro-3-deoxy-6-phospho-D-gluconate <=> D-Glyceraldehyde 3-phosphate + Pyruvate (R05605, EC 4.1.2.14). Catalysed by 2-dehydro-3-deoxyphosphogluconate aldolase / (4S)-4-hydroxy-2-oxoglutarate aldolase: CCDG5_0574.
4) D-Glyceraldehyde 3-phosphate <=> 3-Phospho-D-glyceroyl phosphate. Reaction R01061 (GPD1), as in step 6 of module M00001.
5) 3-Phospho-D-glyceroyl phosphate <=> 3-Phospho-D-glycerate. Reaction R01512 (pgk), as in step 7 of module M00001.

[Serine biosynthesis, glycerate-3P => serine (module M00020, partly present)]
1) 3-Phospho-D-glycerate => 3-Phosphonooxypyruvate. 3-Phospho-D-glycerate + NAD+ <=> 3-Phosphonooxypyruvate + NADH + H+ (R01513, EC 1.1.1.95). Catalysed by D-3-phosphoglycerate dehydrogenase / 2-oxoglutarate reductase: CCDG5_1376.
2) 3-Phosphonooxypyruvate => O-Phospho-L-serine. O-Phospho-L-serine + 2-Oxoglutarate <=> 3-Phosphonooxypyruvate + L-Glutamate (R04173, EC 2.6.1.52). Catalysed by phosphoserine aminotransferase: serC (CCDG5_1375).
3) O-Phospho-L-serine => L-Serine. Reaction R00582. No gene is listed for this step.

[Further reactions]
- Acetyl-CoA => Malonyl-CoA. ATP + Acetyl-CoA + HCO3- <=> ADP + Orthophosphate + Malonyl-CoA (R00742, EC 6.4.1.2). Catalysed by acetyl-CoA carboxylase, biotin carboxylase subunit: accC1 (CCDG5_1578); acetyl-CoA carboxylase carboxyl transferase subunit alpha: accA (CCDG5_1580); acetyl-CoA carboxylase carboxyl transferase subunit beta: accD (CCDG5_1579); acetyl-CoA carboxylase biotin carboxyl carrier protein: CCDG5_1576.
- Fumarate <=> (S)-Malate. (S)-Malate <=> Fumarate + H2O (R01082, EC 4.2.1.2). Catalysed by fumarate hydratase subunit alpha: CCDG5_1703; fumarate hydratase subunit beta: CCDG5_0143.
- Acetyl-CoA <=> Pyruvate. 2 Reduced ferredoxin + Acetyl-CoA + CO2 + 2 H+ <=> 2 Oxidized ferredoxin + Pyruvate + CoA (R01196, EC 1.2.7.1, 1.2.7.11). Catalysed by 2-oxoglutarate/2-oxoacid ferredoxin oxidoreductase subunit alpha: vorB (CCDG5_0636); 2-oxoglutarate/2-oxoacid ferredoxin oxidoreductase subunit beta: vorA (CCDG5_0635); pyruvate-ferredoxin/flavodoxin oxidoreductase: nifJ1 (CCDG5_0619), nifJ3 (CCDG5_1826).
- D-Erythrose 4-phosphate + Glycerone phosphate => Sedoheptulose 1,7-bisphosphate. Sedoheptulose 1,7-bisphosphate <=> Glycerone phosphate + D-Erythrose 4-phosphate (R01829, EC 4.1.2.13). Catalysed by fructose-bisphosphate aldolase, class II: fba.
- Acetyl-CoA <=> Pyruvate. Pyruvate + CoA + Oxidized flavodoxin <=> Acetyl-CoA + CO2 + Reduced flavodoxin (R10866, EC 1.2.8.1). Catalysed by pyruvate-ferredoxin/flavodoxin oxidoreductase: nifJ1, nifJ3.
- Pyruvate => Phosphoenolpyruvate. ATP + Pyruvate + Orthophosphate <=> AMP + Phosphoenolpyruvate + Diphosphate (R00206, EC 2.7.9.1). Catalysed by pyruvate, orthophosphate dikinase: ppdK (CCDG5_1456).
- Succinyl-CoA <=> 2-Oxoglutarate. 2 Reduced ferredoxin + Succinyl-CoA + CO2 + 2 H+ <=> 2 Oxidized ferredoxin + 2-Oxoglutarate + CoA (R01197, EC 1.2.7.11, 1.2.7.3). Catalysed by 2-oxoglutarate/2-oxoacid ferredoxin oxidoreductase subunit alpha: vorB; 2-oxoglutarate/2-oxoacid ferredoxin oxidoreductase subunit beta: vorA; 2-oxoglutarate ferredoxin oxidoreductase subunit delta: CCDG5_0637; 2-oxoglutarate ferredoxin oxidoreductase subunit gamma: CCDG5_0634.
- Glycine => L-Serine. 5,10-Methylenetetrahydrofolate + Glycine + H2O <=> Tetrahydrofolate + L-Serine (R00945, EC 2.1.2.1). Catalysed by glycine hydroxymethyltransferase: glyA (CCDG5_1952).
- (S)-Malate <=> Pyruvate. (S)-Malate + NAD+ <=> Pyruvate + CO2 + NADH + H+ (R00214, EC 1.1.1.38). Catalysed by malate dehydrogenase (oxaloacetate-decarboxylating): ytsJ (CCDG5_0087).
- Acetate => Acetyl-CoA. ATP + Acetate + CoA <=> AMP + Diphosphate + Acetyl-CoA (R00235, EC 6.2.1.1). Catalysed by acetyl-CoA synthetase: CCDG5_0877, CCDG5_0936.
- CO2 <=> CO. CO + H2O + 2 Oxidized ferredoxin <=> CO2 + 2 Reduced ferredoxin + 2 H+ (R07157, EC 1.2.7.4). Catalysed by anaerobic carbon-monoxide dehydrogenase iron sulfur subunit: CCDG5_0793.
- Formate + Tetrahydrofolate => 10-Formyltetrahydrofolate. Tetrahydrofolate + Formate + ATP <=> ADP + Orthophosphate + 10-Formyltetrahydrofolate (R00943, EC 6.3.4.3). Catalysed by formate--tetrahydrofolate ligase: fhs (CCDG5_1275).
- 10-Formyltetrahydrofolate => 5,10-Methenyltetrahydrofolate. 5,10-Methenyltetrahydrofolate + H2O <=> 10-Formyltetrahydrofolate + H+ (R01655, EC 3.5.4.9). Catalysed by methylenetetrahydrofolate dehydrogenase (NADP+) / methenyltetrahydrofolate cyclohydrolase: folD (CCDG5_0608).
- 5,10-Methenyltetrahydrofolate => 5,10-Methylenetetrahydrofolate. 5,10-Methylenetetrahydrofolate + NADP+ <=> 5,10-Methenyltetrahydrofolate + NADPH (R01220, EC 1.5.1.5). Catalysed by methylenetetrahydrofolate dehydrogenase (NADP+) / methenyltetrahydrofolate cyclohydrolase: folD.
- 5-Methyltetrahydrofolate + CO => Acetyl-CoA + Tetrahydrofolate. Tetrahydrofolate + Acetyl-CoA <=> 5-Methyltetrahydrofolate + CoA + CO (R10243, EC 2.1.1.258). Catalysed by 5-methyltetrahydrofolate corrinoid/iron sulfur protein methyltransferase: CCDG5_0495.
- D-Ribose 5-phosphate <=> 5-Phospho-alpha-D-ribose 1-diphosphate. ATP + D-Ribose 5-phosphate <=> AMP + 5-Phospho-alpha-D-ribose 1-diphosphate (R01049, EC 2.7.6.1). Catalysed by ribose-phosphate pyrophosphokinase: CCDG5_0415.
- (Z)-But-2-ene-1,2,3-tricarboxylate <=> (2S,3R)-3-Hydroxybutane-1,2,3-tricarboxylate. (2S,3R)-3-Hydroxybutane-1,2,3-tricarboxylate <=> (Z)-But-2-ene-1,2,3-tricarboxylate + H2O (R04425, EC 4.2.1.99). Catalysed by aconitate hydratase A / 2-methylisocitrate dehydratase: CCDG5_1614.
- Crotonoyl-CoA => Butanoyl-CoA. Butanoyl-CoA + NAD+ <=> Crotonoyl-CoA + NADH + H+ (R01171, EC 1.3.1.44). Catalysed by enoyl-[acyl-carrier protein] reductase / trans-2-enoyl-CoA reductase (NAD+): CCDG5_1162.
- alpha-D-Glucose 6-phosphate <=> beta-D-Fructose 6-phosphate (R02740, EC 5.3.1.9). Catalysed by glucose-6-phosphate isomerase: pgiA.

[Modules complete in this genome]
- Cysteine biosynthesis, serine => cysteine (M00021)
- Citrate cycle, first carbon oxidation, oxaloacetate => 2-oxoglutarate (M00010)
- Glycolysis, core module involving three-carbon compounds (M00002)
- PRPP biosynthesis, ribose-5P => PRPP (M00005)
- Glycolysis (Embden-Meyerhof pathway), glucose => pyruvate (M00001)
- Pentose phosphate pathway, non-oxidative phase, fructose-6P => ribose-5P (M00007)
- Phosphate acetyltransferase-acetate kinase pathway, acetyl-CoA => acetate (M00579)
- Pyruvate oxidation, pyruvate => acetyl-CoA (M00307)
